One subsystem of GCA_023347275.1 (dienerlab/2026_strain_course), a genome-scale metabolic model of an organism or community that the file does not name: 3 reactions and 2 genes.

- NAD + 2-phenylethanol ⇌ H+ + NADH + alpha-Tolualdehyde in the cytosol. Phenylethylalcohol:NAD+ oxidoreductase (EC 1.1.1.1), encoded by CP094468_1_966. KEGG R02611; MetaNetX MNXR95722.
- D-Citramalate ⇌ H2O + Citraconate in the cytosol. (R)-2-Methylmalate hydro-lyase (EC 4.2.1.35), encoded by CP094468_1_2093. KEGG R03896; MetaNetX MNXR108509.
- NAD + Tyrosol ⇌ H+ + NADH + 4-Hydroxyphenylacetaldehyde in the cytosol. 4-Hydroxyphenylethanol:NAD+ oxidoreductase (EC 1.1.1.1), encoded by CP094468_1_966. KEGG R04304; MetaNetX MNXR108795.

Subsystem: 2,5-xylenol and 3,5-xylenol degradation